One subsystem of Lactobacillus plantarum strain RI-393 (Tjmoutinho/Lactobacillus), a genome-scale metabolic model of Lactiplantibacillus plantarum: 10 reactions and 10 genes.
The model file names no subsystems; reactions are grouped by the subsystem or pathway that their identifiers have in BiGG, VMH, KEGG or MetaCyc, so a group may be only a fragment of its pathway.

- H2O + Glycerophosphocholine -> H+ + Glycerol-3-phosphate + Choline in the cytosol. sn-Glycero-3-phosphocholine glycerophosphohydrolase (EC 3.1.4.2, 3.1.4.46), encoded by 1590_._620_._peg_._1612 or 1590_._620_._peg_._1919 or 1590_._620_._peg_._2038.
- O2 + Glycerol-3-phosphate -> H2O2 + Glycerone-phosphate in the cytosol. sn-Glycerol-3-phosphate:oxygen 2-oxidoreductase (EC 1.1.3.21), encoded by 1590_._620_._peg_._870.
- NADP + Glycerol-3-phosphate <-> NADPH + H+ + Glycerone-phosphate in the cytosol. sn-Glycerol-3-phosphate:NADP+ 2-oxidoreductase (EC 1.1.1.94), encoded by 1590_._620_._peg_._3306 or 1590_._620_._peg_._3306.
- NAD + Glycerol-3-phosphate <-> NADH + H+ + Glycerone-phosphate in the cytosol. sn-Glycerol-3-phosphate:NAD+ 2-oxidoreductase (EC 1.1.1.8, 1.1.1.94), encoded by 1590_._620_._peg_._3306 or 1590_._620_._peg_._3306.
- Glycerone-phosphate + Acyl-CoA <-> CoA + Acylglycerone phosphate in the cytosol. Acyl-CoA:glycerone-phosphate O-acyltransferase (EC 2.3.1.42), encoded by 1590_._620_._peg_._1647.
- H2O + Glycerophosphoethanolamine <-> H+ + Glycerol-3-phosphate + Aminoethanol in the cytosol. sn-Glycero-3-phosphoethanolamine glycerophosphohydrolase (EC 3.1.4.2, 3.1.4.46), encoded by 1590_._620_._peg_._1612 or 1590_._620_._peg_._1919 or 1590_._620_._peg_._2038.
- CTP + Glycerol-3-phosphate <-> PPi + CDPglycerol in the cytosol. CTP:sn-glycerol-3-phosphate cytidylyltransferase (EC 2.7.7.39), encoded by 1590_._620_._peg_._142.
- Aminoethanol <-> NH3 + Acetaldehyde in the cytosol. ethanolamine ammonia-lyase (acetaldehyde-forming) (EC 4.3.1.7), encoded by 1590_._620_._peg_._2474.
- ATP + Choline <-> ADP + H+ + Phosphocholine in the cytosol. ATP:choline phosphotransferase (EC 2.7.1.32), encoded by 1590_._620_._peg_._2268.
- CTP + Phosphoethanolamine <-> PPi + CDPethanolamine in the cytosol. CTP:ethanolamine-phosphate cytidylyltransferase (EC 2.7.7.14), encoded by 1590_._620_._peg_._2287.

Genes: 1590_._620_._peg_._2474, 1590_._620_._peg_._870, 1590_._620_._peg_._3306, 1590_._620_._peg_._1612, 1590_._620_._peg_._1919, 1590_._620_._peg_._2038, 1590_._620_._peg_._2287, 1590_._620_._peg_._2268, 1590_._620_._peg_._1647, 1590_._620_._peg_._142

Subsystem: Glycerophospholipid metabolism